One subsystem of Path2Models BMID000000141826, a genome-scale metabolic model of Desulfotomaculum carboxydivorans (strain DSM 14880 / VKM B-2319 / CO-1-SRB): 31 reactions and 45 genes.
The model assigns no subsystems; reactions are grouped by the KEGG pathway of their KEGG reaction, so a group may be only a fragment of its pathway. Arrows are two-way because the pipeline did not curate directions.

reaction | equation | compartment | EC | gene rule | PMID
L-serine hydro-lyase [adding 1-C-(indol-3-yl)glycerol 3-phosphate; L-tryptophan and glyceraldehyde-3-phosphate-forming] | H2O + D-glyceraldehyde 3-phosphate + L-tryptophan zwitterion <-> L-serine + (1S,2R)-1-C-(indol-3-yl)glycerol 3-phosphate(2-) | intracellular | 4.2.1.20 | Desca_1685 or Desca_1686 or MetaCyc_GHXC_1750_MONOMER or MetaCyc_GHXC_1751_MONOMER | -
(1S,2R)-1-C-(indol-3-yl)glycerol 3-phosphate D-glyceraldehyde-3-phosphate-lyase | indole + D-glyceraldehyde 3-phosphate <-> (1S,2R)-1-C-(indol-3-yl)glycerol 3-phosphate(2-) | intracellular | 4.1.2.8, 4.2.1.20 | Desca_1685 or MetaCyc_GHXC_1750_MONOMER or MetaCyc_GHXC_1751_MONOMER | -
1-(2-Carboxyphenylamino)-1-deoxy-D-ribulose-5-phosphate carboxy-lyase(cyclizing) | H(+) + 1-(2-carboxylatophenylamino)-1-deoxy-D-ribulose 5-phosphate(3-) <-> CO(2) + H2O + (1S,2R)-1-C-(indol-3-yl)glycerol 3-phosphate(2-) | intracellular | 4.1.1.48 | Desca_1688 or MetaCyc_GHXC_1753_MONOMER | -
prephenate hydro-lyase (decarboxylating; phenylpyruvate-forming) | H(+) + prephenate <-> CO(2) + H2O + keto-phenylpyruvate | intracellular | 1.3.1.12, 4.2.1.51, 4.2.1.91 | Desca_0956 or MetaCyc_GHXC_1005_MONOMER | -
L-arogenate hydro-lyase (decarboxylating; L-phenylalanine-forming) | H(+) + L-arogenate(1-) <-> CO(2) + H2O + L-phenylalanine | intracellular | 4.2.1.51, 4.2.1.91 | Desca_0956 | -
Prephenate:NAD+ oxidoreductase(decarboxylating) | prephenate + NAD(+) <-> NADH(2-) + CO(2) + 3-(4-hydroxyphenyl)pyruvate | intracellular | 1.3.1.12, 1.3.1.43, 1.3.1.52 | Desca_2018 or MetaCyc_GHXC_2093_MONOMER | -
L-tyrosine:2-oxoglutarate aminotransferase | 2-oxoglutarate + L-tyrosine zwitterion <-> 3-(4-hydroxyphenyl)pyruvate + L-glutamate | intracellular | 2.6.1.1, 2.6.1.5, 2.6.1.57, 2.6.1.9 | Desca_1276 or Desca_2020 or Desca_1746 | -
Prephenate:NADP+ oxidoreductase(decarboxylating) | CO(2) + 3-(4-hydroxyphenyl)pyruvate + NADPH <-> NADP(+) + prephenate | intracellular | 1.3.1.13, 1.3.1.43 | Desca_2018 | -
Shikimate:NADP+ 3-oxidoreductase | H(+) + NADPH + 3-Dehydroshikimate <-> NADP(+) + shikimate | intracellular | 1.1.1.25, 1.1.1.282 | Desca_2188 or MetaCyc_GHXC_2263_MONOMER or MetaCyc_GHXC_180_MONOMER | -
ATP:shikimate 3-phosphotransferase | H(+) + 3-phosphoshikimate + ADP <-> ATP + shikimate | intracellular | 2.7.1.71 | Desca_2186 or MetaCyc_GHXC_2261_MONOMER | -
Shikimate:pyrroloquinoline-quinone 3-oxidoreductase | 3-Dehydroshikimate + pyrroloquinoline quinol(3-) <-> pyrroloquinoline quinone + shikimate | intracellular | 1.1.5.8, 1.1.99.25 | Desca_2188 | -
shikimate:NAD+ 3-oxidoreductase | H(+) + NADH(2-) + 3-Dehydroshikimate <-> shikimate + NAD(+) | intracellular | 1.1.1.-, 1.1.1.25, 1.1.1.282 | Desca_2188 | -
L-phenylalanine:NAD+ oxidoreductase (deaminating) | H2O + NAD(+) + L-phenylalanine <-> H(+) + NADH(2-) + NH4(+) + keto-phenylpyruvate | intracellular | 1.4.1.20, 1.4.1.9 | Desca_1276 or Desca_1746 or Desca_2020 | -
L-quinate:NAD+ 3-oxidoreductase | H(+) + NADH(2-) + (-)-3-dehydroquinate <-> (-)-quinate + NAD(+) | intracellular | 1.1.1.24, 1.1.1.282 | MetaCyc_GHXC_180_MONOMER | -
chorismate pyruvate-lyase (amino-accepting; anthranilate-forming) | H(+) + anthranilate + H2O + pyruvate <-> NH4(+) + chorismate(2-) | intracellular | 4.1.3.27 | Desca_1690 or Desca_1691 | -
5-O-(1-Carboxyvinyl)-3-phosphoshikimate phosphate-lyase (chorismate-forming) | chorismate(2-) + phosphate <-> 5-O-(1-carboxylatovinyl)-3-phosphonatoshikimate | intracellular | 4.2.3.5 | Desca_2187 or MetaCyc_GHXC_2262_MONOMER | -
Phosphoenolpyruvate:3-phosphoshikimate 5-O-(1-carboxyvinyl)-transferase | 3-phosphoshikimate + phosphoenolpyruvate <-> 5-O-(1-carboxylatovinyl)-3-phosphonatoshikimate + phosphate | intracellular | 2.5.1.19 | Desca_2017 or MetaCyc_GHXC_2092_MONOMER | -
Chorismate pyruvate-lyase (amino-accepting) | H(+) + anthranilate + pyruvate + L-glutamate <-> chorismate(2-) + L-glutamine zwitterion | intracellular | 4.1.3.27 | Desca_1690 or Desca_1691 or MetaCyc_GHXC_1755_MONOMER or MetaCyc_GHXC_1756_MONOMER | -
Chorismate pyruvatemutase | chorismate(2-) <-> prephenate | intracellular | 5.4.99.5 | Desca_2002 or Desca_2024 or MetaCyc_GHXC_2099_MONOMER | -
L-Phenylalanine:oxygen oxidoreductase (deaminating) | H2O + dioxygen + L-phenylalanine <-> NH4(+) + keto-phenylpyruvate + hydrogen peroxide | intracellular | 1.4.3.2 | Desca_1276 or Desca_1746 or Desca_2020 | -
L-Tyrosine:oxygen oxidoreductase (deaminating) | H(+) + H2O + dioxygen + L-tyrosine zwitterion <-> H(+) + NH4(+) + 3-(4-hydroxyphenyl)pyruvate + hydrogen peroxide | intracellular | 1.4.3.2 | Desca_1276 or Desca_1746 or Desca_2020 | -
L-tyrosine:pyruvate aminotransferase | pyruvate + L-tyrosine zwitterion <-> 3-(4-hydroxyphenyl)pyruvate + L-alanine zwitterion | intracellular | 2.6.1.58 | Desca_1276 or Desca_1746 or Desca_2020 | -
L-phenylalanine:pyruvate aminotransferase | pyruvate + L-phenylalanine <-> keto-phenylpyruvate + L-alanine zwitterion | intracellular | 2.6.1.58 | Desca_1276 or Desca_1746 or Desca_2020 | -
L-Phenylalanine:2-oxoglutarate aminotransferase | 2-oxoglutarate + L-phenylalanine <-> keto-phenylpyruvate + L-glutamate | intracellular | 2.6.1.1, 2.6.1.24, 2.6.1.42, 2.6.1.5, 2.6.1.57, 2.6.1.58, 2.6.1.60, 2.6.1.7, 2.6.1.9 | Desca_1746 or Desca_1276 or Desca_2020 or MetaCyc_GHXC_1034_MONOMER or MetaCyc_GHXC_1333_MONOMER or MetaCyc_GHXC_2095_MONOMER or MetaCyc_GHXC_2759_MONOMER | -
L-serine hydro-lyase (adding indole; L-tryptophan-forming) | H2O + L-tryptophan zwitterion <-> indole + L-serine | intracellular | 4.2.1.122, 4.2.1.20 | Desca_1686 or Desca_1685 or MetaCyc_GHXC_1750_MONOMER or MetaCyc_GHXC_1751_MONOMER | -
Phosphoenolpyruvate:D-erythrose-4-phosphate C-(1-carboxyvinyl)transferase (phosphate hydrolysing, 2-carboxy-2-oxoethyl-forming) | H2O + D-erythrose 4-phosphate(2-) + phosphoenolpyruvate <-> 7-phospho-2-dehydro-3-deoxy-D-arabino-heptonate + phosphate | intracellular | 2.5.1.54, 4.1.2.15 | Desca_0955 or Desca_2019 or MetaCyc_GHXC_1004_MONOMER or MetaCyc_GHXC_2094_MONOMER | -
2-Dehydro-3-deoxy-D-arabino-heptonate 7-phosphate phosphate-lyase (cyclyzing) | (-)-3-dehydroquinate + phosphate <-> 7-phospho-2-dehydro-3-deoxy-D-arabino-heptonate | intracellular | 4.2.3.4, 4.6.1.3 | Desca_2185 or MetaCyc_GHXC_2260_MONOMER | -
N-(5-Phospho-D-ribosyl)anthranilate:pyrophosphate phosphoribosyl-transferase | anthranilate + 5-phosphoribosyl diphosphate <-> diphosphate(3-) + N-(5-phosphonato-beta-D-ribosyl)anthranilate | intracellular | 2.4.2.18 | Desca_1689 or MetaCyc_GHXC_1754_MONOMER | -
N-(5-Phospho-beta-D-ribosyl)anthranilate ketol-isomerase | N-(5-phosphonato-beta-D-ribosyl)anthranilate <-> 1-(2-carboxylatophenylamino)-1-deoxy-D-ribulose 5-phosphate(3-) | intracellular | 5.3.1.24 | Desca_1687 or MetaCyc_GHXC_1752_MONOMER | -
3-Dehydroquinate hydro-lyase | H2O + 3-Dehydroshikimate <-> (-)-3-dehydroquinate | intracellular | 4.2.1.10 | Desca_2131 or MetaCyc_GHXC_2206_MONOMER | -
3-dehydroshikimate hydro-lyase | 3-Dehydroshikimate <-> H2O + 3,4-dihydroxybenzoate | intracellular | 4.2.1.118 | - | -

Subsystem: Phenylalanine, tyrosine and tryptophan biosynthesis